universal_model (complicatedZ/CGP): Transport, periplasmatic (part 4 of 7)
Organism: an organism or community that the file does not name
1581 reactions.

729. Desmethylalfentanil (AM14) diffusion extracellular to periplasm
   Desmethylalfentanil (AM14) [extracellular space] <=> Desmethylalfentanil (AM14) [periplasm]

730. AM1c (cyclosporine) diffusion extracellular to periplasm
   AM1c (cyclosporine) [extracellular space] <=> AM1c (cyclosporine) [periplasm]

731. AM1c-glucuronide (cyclosporine) diffusion extracellular to periplasm
   AM1c-glucuronide (cyclosporine) [extracellular space] <=> AM1c-glucuronide (cyclosporine) [periplasm]

732. Glucuronate transport in via proton symport AM1c-glucuronide (cyclosporine), periplasmatic
   H+ [periplasm] + AM1c-glucuronide (cyclosporine) [periplasm] => H+ [cytosol] + AM1c-glucuronide (cyclosporine) [cytosol]

733. N-(4-Hydroxyphenyl)Propanamide Glucuronide (AM5 Glucuronide) diffusion extracellular to periplasm
   N-(4-Hydroxyphenyl)Propanamide Glucuronide (AM5 Glucuronide) [extracellular space] <=> N-(4-Hydroxyphenyl)Propanamide Glucuronide (AM5 Glucuronide) [periplasm]

734. Glucuronate transport in via proton symport N-(4-Hydroxyphenyl)Propanamide Glucuronide (AM5 Glucuronide), periplasmatic
   H+ [periplasm] + N-(4-Hydroxyphenyl)Propanamide Glucuronide (AM5 Glucuronide) [periplasm] => H+ [cytosol] + N-(4-Hydroxyphenyl)Propanamide Glucuronide (AM5 Glucuronide) [cytosol]

735. N-(4-Hydroxyphenyl)Propanamide (AM5) diffusion extracellular to periplasm
   N-(4-Hydroxyphenyl)Propanamide (AM5) [extracellular space] <=> N-(4-Hydroxyphenyl)Propanamide (AM5) [periplasm]

736. Desmethylnoralfentanil Glucuronide (AM6 Glucuronide) diffusion extracellular to periplasm
   Desmethylnoralfentanil Glucuronide (AM6 Glucuronide) [extracellular space] <=> Desmethylnoralfentanil Glucuronide (AM6 Glucuronide) [periplasm]

737. Glucuronate transport in via proton symport Desmethylnoralfentanil Glucuronide (AM6 Glucuronide), periplasmatic
   H+ [periplasm] + Desmethylnoralfentanil Glucuronide (AM6 Glucuronide) [periplasm] => H+ [cytosol] + Desmethylnoralfentanil Glucuronide (AM6 Glucuronide) [cytosol]

738. Desmethylnoralfentanil (AM6) diffusion extracellular to periplasm
   Desmethylnoralfentanil (AM6) [extracellular space] <=> Desmethylnoralfentanil (AM6) [periplasm]

739. Carboxylamiodarone Glucuronide (M19) diffusion extracellular to periplasm
   Carboxylamiodarone Glucuronide (M19) [extracellular space] <=> Carboxylamiodarone Glucuronide (M19) [periplasm]

740. Glucuronate transport in via proton symport Carboxylamiodarone Glucuronide (M19), periplasmatic
   H+ [periplasm] + Carboxylamiodarone Glucuronide (M19) [periplasm] => H+ [cytosol] + Carboxylamiodarone Glucuronide (M19) [cytosol]

741. Carboxylamiodarone (M12) diffusion extracellular to periplasm
   Carboxylamiodarone (M12) [extracellular space] <=> Carboxylamiodarone (M12) [periplasm]

742. Amiodarone Glucuronide (M16) diffusion extracellular to periplasm
   Amiodarone Glucuronide (M16) [extracellular space] <=> Amiodarone Glucuronide (M16) [periplasm]

743. Glucuronate transport in via proton symport Amiodarone Glucuronide (M16), periplasmatic
   H+ [periplasm] + Amiodarone Glucuronide (M16) [periplasm] => H+ [cytosol] + Amiodarone Glucuronide (M16) [cytosol]

744. Amiodarone diffusion extracellular to periplasm
   Amiodarone [extracellular space] <=> Amiodarone [periplasm]

745. Amantadine M6 Glucuronide diffusion extracellular to periplasm
   Amantadine M6 Glucuronide [extracellular space] <=> Amantadine M6 Glucuronide [periplasm]

746. Glucuronate transport in via proton symport Amantadine M6 Glucuronide, periplasmatic
   H+ [periplasm] + Amantadine M6 Glucuronide [periplasm] => H+ [cytosol] + Amantadine M6 Glucuronide [cytosol]

747. Oxidation Product Of M3 M6 diffusion extracellular to periplasm
   Oxidation Product Of M3 M6 [extracellular space] <=> Oxidation Product Of M3 M6 [periplasm]

748. 4-Aminobenzoylglycine Glucuronide diffusion extracellular to periplasm
   4-Aminobenzoylglycine Glucuronide [extracellular space] <=> 4-Aminobenzoylglycine Glucuronide [periplasm]

749. Glucuronate transport in via proton symport 4-Aminobenzoylglycine Glucuronide, periplasmatic
   H+ [periplasm] + 4-Aminobenzoylglycine Glucuronide [periplasm] => H+ [cytosol] + 4-Aminobenzoylglycine Glucuronide [cytosol]

750. 4-Aminobenzoylglycine diffusion extracellular to periplasm
   4-Aminobenzoylglycine [extracellular space] <=> 4-Aminobenzoylglycine [periplasm]

751. Larch arabinogalactan, gal/ara 6:1, small amount of glcur, MW ~ 116000 diffusion extracellular to periplasm
   Larch arabinogalactan [extracellular space] <=> Larch arabinogalactan [periplasm]

752. atorvastatin-acid diffusion extracellular to periplasm
   atorvastatin-acid [extracellular space] <=> atorvastatin-acid [periplasm]

753. atorvastatin-acyl-glucuronide / G2 diffusion extracellular to periplasm
   atorvastatin-acyl-glucuronide / G2 [extracellular space] <=> atorvastatin-acyl-glucuronide / G2 [periplasm]

754. Glucuronate transport in via proton symport atorvastatin-acyl-glucuronide / G2, periplasmatic
   H+ [periplasm] + atorvastatin-acyl-glucuronide / G2 [periplasm] => H+ [cytosol] + atorvastatin-acyl-glucuronide / G2 [cytosol]

755. atorvastatin-ether-glucuronide -G1 diffusion extracellular to periplasm
   atorvastatin-ether-glucuronide -G1 [extracellular space] <=> atorvastatin-ether-glucuronide -G1 [periplasm]

756. Glucuronate transport in via proton symport atorvastatin-ether-glucuronide -G1, periplasmatic
   H+ [periplasm] + atorvastatin-ether-glucuronide -G1 [periplasm] => H+ [cytosol] + atorvastatin-ether-glucuronide -G1 [cytosol]

757. atorvastatin-lactone-ether-glucuronide / G3 diffusion extracellular to periplasm
   atorvastatin-lactone-ether-glucuronide / G3 [extracellular space] <=> atorvastatin-lactone-ether-glucuronide / G3 [periplasm]

758. Glucuronate transport in via proton symport atorvastatin-lactone-ether-glucuronide / G3, periplasmatic
   H+ [periplasm] + atorvastatin-lactone-ether-glucuronide / G3 [periplasm] => H+ [cytosol] + atorvastatin-lactone-ether-glucuronide / G3 [cytosol]

759. atorvastatin-lactone diffusion extracellular to periplasm
   atorvastatin-lactone [extracellular space] <=> atorvastatin-lactone [periplasm]

760. Bis-(P-Hydroxy-Phenyl)-Pyridyl-2-Methane Glucuronide diffusion extracellular to periplasm
   Bis-(P-Hydroxy-Phenyl)-Pyridyl-2-Methane Glucuronide [extracellular space] <=> Bis-(P-Hydroxy-Phenyl)-Pyridyl-2-Methane Glucuronide [periplasm]

761. Glucuronate transport in via proton symport Bis-(P-Hydroxy-Phenyl)-Pyridyl-2-Methane Glucuronide, periplasmatic
   H+ [periplasm] + Bis-(P-Hydroxy-Phenyl)-Pyridyl-2-Methane Glucuronide [periplasm] => H+ [cytosol] + Bis-(P-Hydroxy-Phenyl)-Pyridyl-2-Methane Glucuronide [cytosol]

762. (Bis-(P-Hydroxyphenyl)-Pyridyl-2-Methane diffusion extracellular to periplasm
   (Bis-(P-Hydroxyphenyl)-Pyridyl-2-Methane [extracellular space] <=> (Bis-(P-Hydroxyphenyl)-Pyridyl-2-Methane [periplasm]

763. BILR 355 diffusion extracellular to periplasm
   BILR 355 [extracellular space] <=> BILR 355 [periplasm]

764. BILR M10 diffusion extracellular to periplasm
   BILR M10 [extracellular space] <=> BILR M10 [periplasm]

765. Glucuronate transport in via proton symport BILR M10, periplasmatic
   H+ [periplasm] + BILR M10 [periplasm] => H+ [cytosol] + BILR M10 [cytosol]

766. BILR M12 diffusion extracellular to periplasm
   BILR M12 [extracellular space] <=> BILR M12 [periplasm]

767. Glucuronate transport in via proton symport BILR M12, periplasmatic
   H+ [periplasm] + BILR M12 [periplasm] => H+ [cytosol] + BILR M12 [cytosol]

768. BILR M14 diffusion extracellular to periplasm
   BILR M14 [extracellular space] <=> BILR M14 [periplasm]

769. BILR M15 diffusion extracellular to periplasm
   BILR M15 [extracellular space] <=> BILR M15 [periplasm]

770. Glucuronate transport in via proton symport BILR M15, periplasmatic
   H+ [periplasm] + BILR M15 [periplasm] => H+ [cytosol] + BILR M15 [cytosol]

771. BILR M16 diffusion extracellular to periplasm
   BILR M16 [extracellular space] <=> BILR M16 [periplasm]

772. Glucuronate transport in via proton symport BILR M16, periplasmatic
   H+ [periplasm] + BILR M16 [periplasm] => H+ [cytosol] + BILR M16 [cytosol]

773. BILR M7 diffusion extracellular to periplasm
   BILR M7 [extracellular space] <=> BILR M7 [periplasm]

774. Bosentan Glucuronide diffusion extracellular to periplasm
   Bosentan Glucuronide [extracellular space] <=> Bosentan Glucuronide [periplasm]

775. Glucuronate transport in via proton symport Bosentan Glucuronide, periplasmatic
   H+ [periplasm] + Bosentan Glucuronide [periplasm] => H+ [cytosol] + Bosentan Glucuronide [cytosol]

776. Bosentan diffusion extracellular to periplasm
   Bosentan [extracellular space] <=> Bosentan [periplasm]

777. Benzoic Acid Glucuronide diffusion extracellular to periplasm
   Benzoic Acid Glucuronide [extracellular space] <=> Benzoic Acid Glucuronide [periplasm]

778. Glucuronate transport in via proton symport Benzoic Acid Glucuronide, periplasmatic
   H+ [periplasm] + Benzoic Acid Glucuronide [periplasm] => H+ [cytosol] + Benzoic Acid Glucuronide [cytosol]

779. S-carboxy ibuprofen glucuronide diffusion extracellular to periplasm
   S-carboxy ibuprofen glucuronide [extracellular space] <=> S-carboxy ibuprofen glucuronide [periplasm]

780. Glucuronate transport in via proton symport (in),S-carboxy ibuprofen glucuronide, periplasmatic
   H+ [periplasm] + S-carboxy ibuprofen glucuronide [periplasm] => H+ [cytosol] + S-carboxy ibuprofen glucuronide [cytosol]

781. S-carboxy ibuprofen diffusion extracellular to periplasm
   S-carboxy ibuprofen [extracellular space] <=> S-carboxy ibuprofen [periplasm]

782. Carbamazepine Glucuronide diffusion extracellular to periplasm
   Carbamazepine Glucuronide [extracellular space] <=> Carbamazepine Glucuronide [periplasm]

783. Glucuronate transport in via proton symport Carbamazepine Glucuronide, periplasmatic
   H+ [periplasm] + Carbamazepine Glucuronide [periplasm] => H+ [cytosol] + Carbamazepine Glucuronide [cytosol]

784. Carbamazepine diffusion extracellular to periplasm
   Carbamazepine [extracellular space] <=> Carbamazepine [periplasm]

785. CD6168 Glucuronide diffusion extracellular to periplasm
   CD6168 Glucuronide [extracellular space] <=> CD6168 Glucuronide [periplasm]

786. Glucuronate transport in via proton symport CD6168 Glucuronide, periplasmatic
   H+ [periplasm] + CD6168 Glucuronide [periplasm] => H+ [cytosol] + CD6168 Glucuronide [cytosol]

787. CD6168 diffusion extracellular to periplasm
   CD6168 [extracellular space] <=> CD6168 [periplasm]

788. cellobiose diffusion extracellular to periplasm
   cellobiose [extracellular space] <=> cellobiose [periplasm]

789. Cellobiose transport via ATP transporter, periplasmatic
   ATP [cytosol] + H2O [cytosol] + cellobiose [periplasm] => ADP [cytosol] + H+ [cytosol] + phosphate [cytosol] + cellobiose [cytosol]

790. cellobiose transport via PEPPyr PTS, periplasmatic
   Phosphoenolpyruvate [cytosol] + cellobiose [periplasm] => Pyruvate [cytosol] + 6-Phospho-beta-D-glucosyl-(1,4)-D-glucose [cytosol]

791. Chloramphenicol 3-Glucuronide diffusion extracellular to periplasm
   Chloramphenicol 3-Glucuronide [extracellular space] <=> Chloramphenicol 3-Glucuronide [periplasm]

792. Glucuronate transport in via proton symport Chloramphenicol 3-Glucuronide, periplasmatic
   H+ [periplasm] + Chloramphenicol 3-Glucuronide [periplasm] => H+ [cytosol] + Chloramphenicol 3-Glucuronide [cytosol]

793. Carboxycelecoxib Glucuronide diffusion extracellular to periplasm
   Carboxycelecoxib Glucuronide [extracellular space] <=> Carboxycelecoxib Glucuronide [periplasm]

794. Glucuronate transport in via proton symport Carboxycelecoxib Glucuronide, periplasmatic
   H+ [periplasm] + Carboxycelecoxib Glucuronide [periplasm] => H+ [cytosol] + Carboxycelecoxib Glucuronide [cytosol]

795. Carboxycelecoxib diffusion extracellular to periplasm
   Carboxycelecoxib [extracellular space] <=> Carboxycelecoxib [periplasm]

796. Celecoxib Glucuronide diffusion extracellular to periplasm
   Celecoxib Glucuronide [extracellular space] <=> Celecoxib Glucuronide [periplasm]

797. Glucuronate transport in via proton symport Celecoxib Glucuronide, periplasmatic
   H+ [periplasm] + Celecoxib Glucuronide [periplasm] => H+ [cytosol] + Celecoxib Glucuronide [cytosol]

798. Celecoxib diffusion extracellular to periplasm
   Celecoxib [extracellular space] <=> Celecoxib [periplasm]

799. Clopidogrel Carboxylic Acid diffusion extracellular to periplasm
   Clopidogrel Carboxylic Acid [extracellular space] <=> Clopidogrel Carboxylic Acid [periplasm]

800. Clopidogrel Acyl-Beta-D-Glucuronide diffusion extracellular to periplasm
   Clopidogrel Acyl-Beta-D-Glucuronide [extracellular space] <=> Clopidogrel Acyl-Beta-D-Glucuronide [periplasm]

801. Glucuronate transport in via proton symport Clopidogrel Acyl-Beta-D-Glucuronide, periplasmatic
   H+ [periplasm] + Clopidogrel Acyl-Beta-D-Glucuronide [periplasm] => H+ [cytosol] + Clopidogrel Acyl-Beta-D-Glucuronide [cytosol]

802. cerivastatin-M1 diffusion extracellular to periplasm
   cerivastatin-M1 [extracellular space] <=> cerivastatin-M1 [periplasm]

803. cerivastatin-M23 diffusion extracellular to periplasm
   cerivastatin-M23 [extracellular space] <=> cerivastatin-M23 [periplasm]

804. Not degradable product CSABCPASE_A/B, Gal4S-Gal-Xyl-L-Ser-protein diffusion extracellular to periplasm
   Not degradable product CSABCPASE_A/B, Gal4S-Gal-Xyl-L-Ser-protein [extracellular space] <=> Not degradable product CSABCPASE_A/B, Gal4S-Gal-Xyl-L-Ser-protein [periplasm]

805. Dimer GalNAc4S-GlcA diffusion extracellular to periplasm
   Dimer GalNAc4S-GlcA [extracellular space] <=> Dimer GalNAc4S-GlcA [periplasm]

806. chondroitin sulfate A (GalNAc4S-GlcA) proteoglycan diffusion extracellular to periplasm
   chondroitin sulfate A (GalNAc4S-GlcA) proteoglycan [extracellular space] <=> chondroitin sulfate A (GalNAc4S-GlcA) proteoglycan [periplasm]

807. Dimer GalNAc4S-IdoA2S diffusion extracellular to periplasm
   Dimer GalNAc4S-IdoA2S [extracellular space] <=> Dimer GalNAc4S-IdoA2S [periplasm]

808. chondroitin sulfate B / dermatan sulfate (IdoA2S-GalNAc4S) proteoglycan diffusion extracellular to periplasm
   chondroitin sulfate B / dermatan sulfate (IdoA2S-GalNAc4S) proteoglycan [extracellular space] <=> chondroitin sulfate B / dermatan sulfate (IdoA2S-GalNAc4S) proteoglycan [periplasm]

809. Dimer GalNAc6S-GlcA diffusion extracellular to periplasm
   Dimer GalNAc6S-GlcA [extracellular space] <=> Dimer GalNAc6S-GlcA [periplasm]

810. Not degradable product CSABCPASE_C, Gal6S-Gal-Xyl-L-Ser-protein diffusion extracellular to periplasm
   Not degradable product CSABCPASE_C, Gal6S-Gal-Xyl-L-Ser-protein [extracellular space] <=> Not degradable product CSABCPASE_C, Gal6S-Gal-Xyl-L-Ser-protein [periplasm]

811. chondroitin sulfate C (GalNAc6S-GlcA) proteoglycan diffusion extracellular to periplasm
   chondroitin sulfate C (GalNAc6S-GlcA) proteoglycan [extracellular space] <=> chondroitin sulfate C (GalNAc6S-GlcA) proteoglycan [periplasm]

812. crotonobetaine diffusion extracellular to periplasm
   crotonobetaine [extracellular space] <=> crotonobetaine [periplasm]

813. Crotono-betaine ABC transport, periplasmatic
   ATP [cytosol] + H2O [cytosol] + crotonobetaine [periplasm] => ADP [cytosol] + H+ [cytosol] + phosphate [cytosol] + crotonobetaine [cytosol]

814. Crotonobetaine transport, periplasmatic
   crotonobetaine [cytosol] => crotonobetaine [periplasm]

815. cerivastatin-M1-glucuronide diffusion extracellular to periplasm
   cerivastatin-M1-glucuronide [extracellular space] <=> cerivastatin-M1-glucuronide [periplasm]

816. Glucuronate transport in via proton symport cerivastatin-M1-glucuronide, periplasmatic
   H+ [periplasm] + cerivastatin-M1-glucuronide [periplasm] => H+ [cytosol] + cerivastatin-M1-glucuronide [cytosol]

817. cerivastatin-M23-glucuronide diffusion extracellular to periplasm
   cerivastatin-M23-glucuronide [extracellular space] <=> cerivastatin-M23-glucuronide [periplasm]

818. Glucuronate transport in via proton symport cerivastatin-M23-glucuronide, periplasmatic
   H+ [periplasm] + cerivastatin-M23-glucuronide [periplasm] => H+ [cytosol] + cerivastatin-M23-glucuronide [cytosol]

819. Deaminated Amiodarone Glucuronide (M14) diffusion extracellular to periplasm
   Deaminated Amiodarone Glucuronide (M14) [extracellular space] <=> Deaminated Amiodarone Glucuronide (M14) [periplasm]

820. Glucuronate transport in via proton symport Deaminated Amiodarone Glucuronide (M14), periplasmatic
   H+ [periplasm] + Deaminated Amiodarone Glucuronide (M14) [periplasm] => H+ [cytosol] + Deaminated Amiodarone Glucuronide (M14) [cytosol]

821. Deaminated Amiodarone (M5) diffusion extracellular to periplasm
   Deaminated Amiodarone (M5) [extracellular space] <=> Deaminated Amiodarone (M5) [periplasm]

822. Diclofenac Acyl Glucuronide diffusion extracellular to periplasm
   Diclofenac Acyl Glucuronide [extracellular space] <=> Diclofenac Acyl Glucuronide [periplasm]

823. Glucuronate transport in via proton symport Diclofenac Acyl Glucuronide, periplasmatic
   H+ [periplasm] + Diclofenac Acyl Glucuronide [periplasm] => H+ [cytosol] + Diclofenac Acyl Glucuronide [cytosol]

824. Diclofenac diffusion extracellular to periplasm
   Diclofenac [extracellular space] <=> Diclofenac [periplasm]

825. Di-N-Desethylamiodarone Glucuronide Conjugate (DDEA_Glc)  diffusion extracellular to periplasm
   Di-N-Desethylamiodarone Glucuronide Conjugate (DDEA_Glc) [extracellular space] <=> Di-N-Desethylamiodarone Glucuronide Conjugate (DDEA_Glc) [periplasm]

826. Glucuronate transport in via proton symport Di-N-Desethylamiodarone Glucuronide Conjugate (DDEA_Glc), periplasmatic
   H+ [periplasm] + Di-N-Desethylamiodarone Glucuronide Conjugate (DDEA_Glc) [periplasm] => H+ [cytosol] + Di-N-Desethylamiodarone Glucuronide Conjugate (DDEA_Glc) [cytosol]

827. Di-N-Desethylamiodarone (DDEA)  diffusion extracellular to periplasm
   Di-N-Desethylamiodarone (DDEA) [extracellular space] <=> Di-N-Desethylamiodarone (DDEA) [periplasm]

828. Desmethylastemozole Glucuronide diffusion extracellular to periplasm
   Desmethylastemozole Glucuronide [extracellular space] <=> Desmethylastemozole Glucuronide [periplasm]

829. Glucuronate transport in via proton symport Desmethylastemozole Glucuronide, periplasmatic
   H+ [periplasm] + Desmethylastemozole Glucuronide [periplasm] => H+ [cytosol] + Desmethylastemozole Glucuronide [cytosol]

830. Desmethylastemizole diffusion extracellular to periplasm
   Desmethylastemizole [extracellular space] <=> Desmethylastemizole [periplasm]

831. Dextrin diffusion extracellular to periplasm
   Dextrin [extracellular space] <=> Dextrin [periplasm]

832. Dextrin uptake via ABC transporter, periplasmatic
   ATP [cytosol] + H2O [cytosol] + Dextrin [periplasm] => ADP [cytosol] + H+ [cytosol] + phosphate [cytosol] + Dextrin [cytosol]

833. Digoxin 16-Glucuronide diffusion extracellular to periplasm
   Digoxin 16-Glucuronide [extracellular space] <=> Digoxin 16-Glucuronide [periplasm]

834. Glucuronate transport in via proton symport Digoxin 16-Glucuronide, periplasmatic
   H+ [periplasm] + Digoxin 16-Glucuronide [periplasm] => H+ [cytosol] + Digoxin 16-Glucuronide [cytosol]

835. Digoxin diffusion extracellular to periplasm
   Digoxin [extracellular space] <=> Digoxin [periplasm]

836. Deleobuvir Glucuronide diffusion extracellular to periplasm
   Deleobuvir Glucuronide [extracellular space] <=> Deleobuvir Glucuronide [periplasm]

837. Glucuronate transport in via proton symport Deleobuvir Glucuronide, periplasmatic
   H+ [periplasm] + Deleobuvir Glucuronide [periplasm] => H+ [cytosol] + Deleobuvir Glucuronide [cytosol]

838. Deleobuvir diffusion extracellular to periplasm
   Deleobuvir [extracellular space] <=> Deleobuvir [periplasm]

839. 5-O-Desmethyl Donepezil diffusion extracellular to periplasm
   5-O-Desmethyl Donepezil [extracellular space] <=> 5-O-Desmethyl Donepezil [periplasm]

840. 6-O-Desmethyldonepezil diffusion extracellular to periplasm
   6-O-Desmethyldonepezil [extracellular space] <=> 6-O-Desmethyldonepezil [periplasm]

841. Donepezil Metabolite M11 diffusion extracellular to periplasm
   Donepezil Metabolite M11 [extracellular space] <=> Donepezil Metabolite M11 [periplasm]

842. Glucuronate transport in via proton symport Donepezil Metabolite M11, periplasmatic
   H+ [periplasm] + Donepezil Metabolite M11 [periplasm] => H+ [cytosol] + Donepezil Metabolite M11 [cytosol]

843. Donepezil Metabolite M12 diffusion extracellular to periplasm
   Donepezil Metabolite M12 [extracellular space] <=> Donepezil Metabolite M12 [periplasm]

844. Glucuronate transport in via proton symport Donepezil Metabolite M12, periplasmatic
   H+ [periplasm] + Donepezil Metabolite M12 [periplasm] => H+ [cytosol] + Donepezil Metabolite M12 [cytosol]

845. Donepezil Metabolite M13 diffusion extracellular to periplasm
   Donepezil Metabolite M13 [extracellular space] <=> Donepezil Metabolite M13 [periplasm]

846. Glucuronate transport in via proton symport Donepezil Metabolite M13, periplasmatic
   H+ [periplasm] + Donepezil Metabolite M13 [periplasm] => H+ [cytosol] + Donepezil Metabolite M13 [cytosol]

847. Donepezil Metabolite M14 diffusion extracellular to periplasm
   Donepezil Metabolite M14 [extracellular space] <=> Donepezil Metabolite M14 [periplasm]

848. Glucuronate transport in via proton symport Donepezil Metabolite M14, periplasmatic
   H+ [periplasm] + Donepezil Metabolite M14 [periplasm] => H+ [cytosol] + Donepezil Metabolite M14 [cytosol]

849. Donepezil Metabolite M9 diffusion extracellular to periplasm
   Donepezil Metabolite M9 [extracellular space] <=> Donepezil Metabolite M9 [periplasm]

850. Etravarine Dihydroxylated Glucuronide diffusion extracellular to periplasm
   Etravarine Dihydroxylated Glucuronide [extracellular space] <=> Etravarine Dihydroxylated Glucuronide [periplasm]

851. Glucuronate transport in via proton symport Etravarine Dihydroxylated Glucuronide, periplasmatic
   H+ [periplasm] + Etravarine Dihydroxylated Glucuronide [periplasm] => H+ [cytosol] + Etravarine Dihydroxylated Glucuronide [cytosol]

852. Etravarine Dihydroxylated (M4, M5, M6) diffusion extracellular to periplasm
   Etravarine Dihydroxylated (M4, M5, M6) [extracellular space] <=> Etravarine Dihydroxylated (M4, M5, M6) [periplasm]

853. Dihydroxyvoriconazole Glucuronide diffusion extracellular to periplasm
   Dihydroxyvoriconazole Glucuronide [extracellular space] <=> Dihydroxyvoriconazole Glucuronide [periplasm]

854. Glucuronate transport in via proton symport Dihydroxyvoriconazole Glucuronide, periplasmatic
   H+ [periplasm] + Dihydroxyvoriconazole Glucuronide [periplasm] => H+ [cytosol] + Dihydroxyvoriconazole Glucuronide [cytosol]

855. Dihydroxyvoriconazole diffusion extracellular to periplasm
   Dihydroxyvoriconazole [extracellular space] <=> Dihydroxyvoriconazole [periplasm]

856. Dextrorphan O-Glucuronide diffusion extracellular to periplasm
   Dextrorphan O-Glucuronide [extracellular space] <=> Dextrorphan O-Glucuronide [periplasm]

857. Glucuronate transport in via proton symport Dextrorphan O-Glucuronide, periplasmatic
   H+ [periplasm] + Dextrorphan O-Glucuronide [periplasm] => H+ [cytosol] + Dextrorphan O-Glucuronide [cytosol]

858. Dextrorphan diffusion extracellular to periplasm
   Dextrorphan [extracellular space] <=> Dextrorphan [periplasm]

859. Efavirenz Glucuronide diffusion extracellular to periplasm
   Efavirenz Glucuronide [extracellular space] <=> Efavirenz Glucuronide [periplasm]

860. Glucuronate transport in via proton symport Efavirenz Glucuronide, periplasmatic
   H+ [periplasm] + Efavirenz Glucuronide [periplasm] => H+ [cytosol] + Efavirenz Glucuronide [cytosol]

861. Efavirenz diffusion extracellular to periplasm
   Efavirenz [extracellular space] <=> Efavirenz [periplasm]

862. Eltrombopag Glucuronide (M2) diffusion extracellular to periplasm
   Eltrombopag Glucuronide (M2) [extracellular space] <=> Eltrombopag Glucuronide (M2) [periplasm]

863. Glucuronate transport in via proton symport Eltrombopag Glucuronide (M2), periplasmatic
   H+ [periplasm] + Eltrombopag Glucuronide (M2) [periplasm] => H+ [cytosol] + Eltrombopag Glucuronide (M2) [cytosol]

864. Eltrombopag M3 (Glucuronide Conjugate) diffusion extracellular to periplasm
   Eltrombopag M3 (Glucuronide Conjugate) [extracellular space] <=> Eltrombopag M3 (Glucuronide Conjugate) [periplasm]

865. Glucuronate transport in via proton symport Eltrombopag M3 (Glucuronide Conjugate), periplasmatic
   H+ [periplasm] + Eltrombopag M3 (Glucuronide Conjugate) [periplasm] => H+ [cytosol] + Eltrombopag M3 (Glucuronide Conjugate) [cytosol]

866. Eltrombopag M4 (Glucuronide Conjugate) diffusion extracellular to periplasm
   Eltrombopag M4 (Glucuronide Conjugate) [extracellular space] <=> Eltrombopag M4 (Glucuronide Conjugate) [periplasm]

867. Glucuronate transport in via proton symport Eltrombopag M4 (Glucuronide Conjugate), periplasmatic
   H+ [periplasm] + Eltrombopag M4 (Glucuronide Conjugate) [periplasm] => H+ [cytosol] + Eltrombopag M4 (Glucuronide Conjugate) [cytosol]

868. Eltrombopag diffusion extracellular to periplasm
   Eltrombopag [extracellular space] <=> Eltrombopag [periplasm]

869. 17beta-estradiol 3-glucosiduronic acid diffusion extracellular to periplasm
   17beta-estradiol 3-glucosiduronic acid [extracellular space] <=> 17beta-estradiol 3-glucosiduronic acid [periplasm]

870. Glucuronate transport in via proton symport estradiol-17-glucuronide, periplasmatic
   H+ [periplasm] + 17beta-estradiol 3-glucosiduronic acid [periplasm] => H+ [cytosol] + 17beta-estradiol 3-glucosiduronic acid [cytosol]

871. estradiol diffusion extracellular to periplasm
   Estradiol c [extracellular space] <=> Estradiol c [periplasm]

872. 16-Glucuronide-estriol diffusion extracellular to periplasm
   16-Glucuronide-estriol [extracellular space] <=> 16-Glucuronide-estriol [periplasm]

873. Glucuronate transport in via proton symport estriol-16-glucuronide, periplasmatic
   H+ [periplasm] + 16-Glucuronide-estriol [periplasm] => H+ [cytosol] + 16-Glucuronide-estriol [cytosol]

874. estriol diffusion extracellular to periplasm
   Estriol c [extracellular space] <=> Estriol c [periplasm]

875. estrone 3-glucosiduronic acid diffusion extracellular to periplasm
   estrone 3-glucosiduronic acid [extracellular space] <=> estrone 3-glucosiduronic acid [periplasm]

876. Glucuronate transport in via proton symport Estrone-3-glucuronide, periplasmatic
   H+ [periplasm] + estrone 3-glucosiduronic acid [periplasm] => H+ [cytosol] + estrone 3-glucosiduronic acid [cytosol]

877. estrone diffusion extracellular to periplasm
   Estrone cytosol [extracellular space] <=> Estrone cytosol [periplasm]

878. Ezetimibe Glucuronide diffusion extracellular to periplasm
   Ezetimibe Glucuronide [extracellular space] <=> Ezetimibe Glucuronide [periplasm]

879. Glucuronate transport in via proton symport Ezetimibe Glucuronide, periplasmatic
   H+ [periplasm] + Ezetimibe Glucuronide [periplasm] => H+ [cytosol] + Ezetimibe Glucuronide [cytosol]

880. Ezetimibe diffusion extracellular to periplasm
   Ezetimibe [extracellular space] <=> Ezetimibe [periplasm]

881. fluvstatin-glucuronide diffusion extracellular to periplasm
   fluvstatin-glucuronide [extracellular space] <=> fluvstatin-glucuronide [periplasm]

882. Glucuronate transport in via proton symport fluvstatin-glucuronide, periplasmatic
   H+ [periplasm] + fluvstatin-glucuronide [periplasm] => H+ [cytosol] + fluvstatin-glucuronide [cytosol]

883. des-isopropyl-dihydro-fluvastatin-tetranor-glucuronide diffusion extracellular to periplasm
   des-isopropyl-dihydro-fluvastatin-tetranor-glucuronide [extracellular space] <=> des-isopropyl-dihydro-fluvastatin-tetranor-glucuronide [periplasm]

884. Glucuronate transport in via proton symport des-isopropyl-dihydro-fluvastatin-tetranor-glucuronide, periplasmatic
   H+ [periplasm] + des-isopropyl-dihydro-fluvastatin-tetranor-glucuronide [periplasm] => H+ [cytosol] + des-isopropyl-dihydro-fluvastatin-tetranor-glucuronide [cytosol]

885. des-isopropyl-dihydro-fluvastatin-tetranor diffusion extracellular to periplasm
   des-isopropyl-dihydro-fluvastatin-tetranor [extracellular space] <=> des-isopropyl-dihydro-fluvastatin-tetranor [periplasm]

886. fluvastatin diffusion extracellular to periplasm
   fluvastatin [extracellular space] <=> fluvastatin [periplasm]

887. gamma-butyrobetaine diffusion extracellular to periplasm
   gamma-butyrobetaine [extracellular space] <=> gamma-butyrobetaine [periplasm]

888. gbbtn[c] ABC transport, periplasmatic
   ATP [cytosol] + H2O [cytosol] + gamma-butyrobetaine [periplasm] => ADP [cytosol] + H+ [cytosol] + phosphate [cytosol] + gamma-butyrobetaine [cytosol]

889. Carnitine/butyrobetaine antiporter, periplasmatic
   gamma-butyrobetaine [cytosol] + L-Carnitine [periplasm] <=> L-Carnitine [cytosol] + gamma-butyrobetaine [periplasm]

890. gamma-butyrobetaine transport, periplasmatic
   gamma-butyrobetaine [cytosol] => gamma-butyrobetaine [periplasm]

891. glucuronide-conjugate of 3-methoxy-acetaminophen diffusion extracellular to periplasm
   glucuronide-conjugate of 3-methoxy-acetaminophen [extracellular space] <=> glucuronide-conjugate of 3-methoxy-acetaminophen [periplasm]

892. Glucuronate transport in via proton symport glucuronide-conjugate of 3-methoxy-acetaminophen, periplasmatic
   H+ [periplasm] + glucuronide-conjugate of 3-methoxy-acetaminophen [periplasm] => H+ [cytosol] + glucuronide-conjugate of 3-methoxy-acetaminophen [cytosol]

893. Galantamine Glucuronide diffusion extracellular to periplasm
   Galantamine Glucuronide [extracellular space] <=> Galantamine Glucuronide [periplasm]

894. Glucuronate transport in via proton symport Galantamine Glucuronide, periplasmatic
   H+ [periplasm] + Galantamine Glucuronide [periplasm] => H+ [cytosol] + Galantamine Glucuronide [cytosol]

895. Galantamine diffusion extracellular to periplasm
   Galantamine [extracellular space] <=> Galantamine [periplasm]

896. Gemfibrozil 1-O-Beta-Glucuronide diffusion extracellular to periplasm
   Gemfibrozil 1-O-Beta-Glucuronide [extracellular space] <=> Gemfibrozil 1-O-Beta-Glucuronide [periplasm]

897. Glucuronate transport in via proton symport Gemfibrozil 1-O-Beta-Glucuronide, periplasmatic
   H+ [periplasm] + Gemfibrozil 1-O-Beta-Glucuronide [periplasm] => H+ [cytosol] + Gemfibrozil 1-O-Beta-Glucuronide [cytosol]

898. M3 Glucuronide diffusion extracellular to periplasm
   M3 Glucuronide [extracellular space] <=> M3 Glucuronide [periplasm]

899. Glucuronate transport in via proton symport M3 Glucuronide, periplasmatic
   H+ [periplasm] + M3 Glucuronide [periplasm] => H+ [cytosol] + M3 Glucuronide [cytosol]

900. Gemfibrozil M3 (Benzoic Acid Metabolite) diffusion extracellular to periplasm
   Gemfibrozil M3 (Benzoic Acid Metabolite) [extracellular space] <=> Gemfibrozil M3 (Benzoic Acid Metabolite) [periplasm]

901. M2 Glucuronide diffusion extracellular to periplasm
   M2 Glucuronide [extracellular space] <=> M2 Glucuronide [periplasm]

902. Glucuronate transport in via proton symport M2 Glucuronide, periplasmatic
   H+ [periplasm] + M2 Glucuronide [periplasm] => H+ [cytosol] + M2 Glucuronide [cytosol]

903. Gemfibrozil M2 (Benzyl Alcohol Metabolite) diffusion extracellular to periplasm
   Gemfibrozil M2 (Benzyl Alcohol Metabolite) [extracellular space] <=> Gemfibrozil M2 (Benzyl Alcohol Metabolite) [periplasm]

904. M1 Glucuronide diffusion extracellular to periplasm
   M1 Glucuronide [extracellular space] <=> M1 Glucuronide [periplasm]

905. Glucuronate transport in via proton symport M1 Glucuronide, periplasmatic
   H+ [periplasm] + M1 Glucuronide [periplasm] => H+ [cytosol] + M1 Glucuronide [cytosol]

906. Gemfibrozil M1 (4-Ring Hydroxylated Metabolite) diffusion extracellular to periplasm
   Gemfibrozil M1 (4-Ring Hydroxylated Metabolite) [extracellular space] <=> Gemfibrozil M1 (4-Ring Hydroxylated Metabolite) [periplasm]

907. Gemfibrozil diffusion extracellular to periplasm
   Gemfibrozil [extracellular space] <=> Gemfibrozil [periplasm]

908. glucuronide-thiomethyl-acetaminophen conjugate diffusion extracellular to periplasm
   glucuronide-thiomethyl-acetaminophen conjugate [extracellular space] <=> glucuronide-thiomethyl-acetaminophen conjugate [periplasm]

909. Glucuronate transport in via proton symport glucuronide-thiomethyl-acetaminophen conjugate, periplasmatic
   H+ [periplasm] + glucuronide-thiomethyl-acetaminophen conjugate [periplasm] => H+ [cytosol] + glucuronide-thiomethyl-acetaminophen conjugate [cytosol]

910. hyaluronan degradation product 1 diffusion extracellular to periplasm
   hyaluronan degradation product 1 [extracellular space] <=> hyaluronan degradation product 1 [periplasm]

911. hyaluronan biosynthesis, precursor 1 diffusion extracellular to periplasm
   hyaluronan biosynthesis, precursor 1 [extracellular space] <=> hyaluronan biosynthesis, precursor 1 [periplasm]

912. hyaluronan diffusion extracellular to periplasm
   hyaluronan [extracellular space] <=> hyaluronan [periplasm]

913. Homogalacturonan, 100 galacturonate residues. Assumed to be methylated/ acetylated in every 5th residue. Citrus HG consists of 7... <Preview truncated at 128 characters>
   Homogalacturonan, 100 galacturonate residues. Assumed to be methylated/ acetylated in every 5th residue. Citrus HG consists of 7... <Preview truncated at 128 characters> [extracellular space] <=> Homogalacturonan, 100 galacturonate residues. Assumed to be methylated/ acetylated in every 5th residue. Citrus HG consists of 7... <Preview truncated at 128 characters> [periplasm]

914. Hesperetin 3,7-Diglucuronide diffusion extracellular to periplasm
   Hesperetin 3,7-Diglucuronide [extracellular space] <=> Hesperetin 3,7-Diglucuronide [periplasm]

915. Glucuronate transport in via proton symport Hesperetin 3 7-Diglucuronide, periplasmatic
   H+ [periplasm] + Hesperetin 3,7-Diglucuronide [periplasm] => H+ [cytosol] + Hesperetin 3,7-Diglucuronide [cytosol]

916. Hesperetin 3-O-Glucuronide 7-Sulfate diffusion extracellular to periplasm
   Hesperetin 3-O-Glucuronide 7-Sulfate [extracellular space] <=> Hesperetin 3-O-Glucuronide 7-Sulfate [periplasm]

917. Glucuronate transport in via proton symport Hesperetin 3-O-Glucuronide 7-Sulfate, periplasmatic
   H+ [periplasm] + Hesperetin 3-O-Glucuronide 7-Sulfate [periplasm] => H+ [cytosol] + Hesperetin 3-O-Glucuronide 7-Sulfate [cytosol]

918. Hesperetin 3-O-Glucuronide (Aglycone Of Hesperidin) diffusion extracellular to periplasm
   Hesperetin 3-O-Glucuronide (Aglycone Of Hesperidin) [extracellular space] <=> Hesperetin 3-O-Glucuronide (Aglycone Of Hesperidin) [periplasm]

919. Glucuronate transport in via proton symport Hesperetin 3-O-Glucuronide (Aglycone Of Hesperidin), periplasmatic
   H+ [periplasm] + Hesperetin 3-O-Glucuronide (Aglycone Of Hesperidin) [periplasm] => H+ [cytosol] + Hesperetin 3-O-Glucuronide (Aglycone Of Hesperidin) [cytosol]

920. beta-glucuronidase reaction product export Hesperetin 3-O-Glucuronide (Aglycone Of Hesperidin), periplasmatic
   Hesperetin 3-O-Glucuronide (Aglycone Of Hesperidin) [cytosol] => Hesperetin 3-O-Glucuronide (Aglycone Of Hesperidin) [periplasm]

921. Hesperetin 3-O-Sulfate diffusion extracellular to periplasm
   Hesperetin 3-O-Sulfate [extracellular space] <=> Hesperetin 3-O-Sulfate [periplasm]

922. Hesperetin 7-O-Glucuronide 3-Sulfate diffusion extracellular to periplasm
   Hesperetin 7-O-Glucuronide 3-Sulfate [extracellular space] <=> Hesperetin 7-O-Glucuronide 3-Sulfate [periplasm]

923. Glucuronate transport in via proton symport Hesperetin 7-O-Glucuronide 3-Sulfate, periplasmatic
   H+ [periplasm] + Hesperetin 7-O-Glucuronide 3-Sulfate [periplasm] => H+ [cytosol] + Hesperetin 7-O-Glucuronide 3-Sulfate [cytosol]

924. Hesperetin 7-O-Glucuronide (Aglycone Of Hesperidin) diffusion extracellular to periplasm
   Hesperetin 7-O-Glucuronide (Aglycone Of Hesperidin) [extracellular space] <=> Hesperetin 7-O-Glucuronide (Aglycone Of Hesperidin) [periplasm]

925. Glucuronate transport in via proton symport Hesperetin 7-O-Glucuronide (Aglycone Of Hesperidin), periplasmatic
   H+ [periplasm] + Hesperetin 7-O-Glucuronide (Aglycone Of Hesperidin) [periplasm] => H+ [cytosol] + Hesperetin 7-O-Glucuronide (Aglycone Of Hesperidin) [cytosol]

926. beta-glucuronidase reaction product export Hesperetin 7-O-Glucuronide (Aglycone Of Hesperidin), periplasmatic
   Hesperetin 7-O-Glucuronide (Aglycone Of Hesperidin) [cytosol] => Hesperetin 7-O-Glucuronide (Aglycone Of Hesperidin) [periplasm]

927. Hesperetin 7-O-Sulfate diffusion extracellular to periplasm
   Hesperetin 7-O-Sulfate [extracellular space] <=> Hesperetin 7-O-Sulfate [periplasm]

928. Hesperetin diffusion extracellular to periplasm
   Hesperetin [extracellular space] <=> Hesperetin [periplasm]